Genome-scale model of Yarrowia lipolytica W29 (yhong075-sketch/iyali26_gem): Phenylalanine metabolism
Organism: Yarrowia lipolytica
5 reactions and 10 genes.

reaction | equation | compartment | EC | gene rule | PMID
R2087: 2-phenylacetamide amidohydrolase | H2O + 2 -> ammonium + Phenylacetic_acid | cytoplasm | 3.5.1.4 | YALI1_E41276g [YALI1E41276g] or YALI1_F21875g [YALI1F21875g] | -
R2123: Phenethylamine:oxygen oxidoreductase (deaminating) | H2O + oxygen + Phenethylamine <-> ammonium + hydrogen peroxide + phenylacetaldehyde | cytoplasm | 1.4.3.- | YALI1_C25512g [YALI1C25512g] or YALI1_C31510g [YALI1C31510g] | -
R2192: Phenylacetaldehyde:NAD+ oxidoreductase | H2O + NAD + phenylacetaldehyde -> 2 H+_p+1 + NADH + Phenylacetic acid | cytoplasm | 1.2.1.19, 1.2.1.3, 1.2.1.5, 1.2.1.39 | YALI1_D10197g [YALI1D10197g] or YALI1_F06858g [YALI1F06858g] | -
R627: phenylpyruvate decarboxylase | H+_p+1 + keto-phenylpyruvate -> CO2 + phenylacetaldehyde | cytoplasm | 4.1.1.43, 2.2.1.6 | YALI1_D12832g [YALI1D12832g] or YALI1_C00293g [YALI1C00293g] or YALI1_D08884g [YALI1D08884g] | -
R2191: NO NAME | H+_p+1 + oxygen + NADH + Phenylacetic acid -> H2O + NAD + 2-Hydroxyphenylacetate | cytoplasm | - | YALI1_F05415g [YALI1F05415g] | -

Genes: YALI1_D12832g, YALI1_C00293g, YALI1_D08884g, YALI1_E41276g, YALI1_F21875g, YALI1_C25512g, YALI1_C31510g, YALI1_F05415g, YALI1_D10197g, YALI1_F06858g